One subsystem of 40518.0 (lanl/friendlyNets), a genome-scale metabolic model of Ruminococcus bromii: 31 reactions and 22 genes.
The model file names no subsystems; reactions are grouped by the subsystem or pathway that their identifiers have in BiGG, VMH, KEGG or MetaCyc, so a group may be only a fragment of its pathway.

reaction | equation | compartment | EC | gene rule | PMID
ATP:CMP phosphotransferase | ATP + CMP + H+ <=> ADP + CDP | cytosol | 2.7.4.14, 2.7.4.25 | WP_117886789.1 or WP_117522881.1 or WP_270204203.1 | -
ATP:CDP phosphotransferase | ATP + CDP => ADP + CTP | cytosol | 2.7.4.6 | - | -
2'-Deoxyuridine 5'-triphosphate:oxydized-thioredoxin 2'-oxidoreductase | trdrd + CTP => dCTP + trdox + H2O | cytosol | 1.17.4.2 | nrdD [WP_101028935.1] | -
NADPH:oxidized-thioredoxin oxidoreductase | NADPH + H+ + trdox <=> NADP + trdrd | cytosol | 1.6.4.5, 1.8.1.9 | WP_117886644.1 or WP_181984306.1 | -
2'-Deoxyuridine 5'-triphosphate:oxydized-thioredoxin 2'-oxidoreductase | UTP + trdrd => dUTP + H2O + trdox | cytosol | 1.17.4.2 | nrdD [WP_101028935.1] | -
dUTP nucleotidohydrolase | H2O + dUTP => PPi + 2 H+ + dUMP | cytosol | 3.6.1.19, 3.6.1.23 | WP_015523026.1 | -
ATP:dUMP phosphotransferase | ATP + H+ + dUMP <=> dUDP + ADP | cytosol | 2.7.4.4, 2.7.4.9 | WP_117886822.1 | -
2'-Deoxyuridine 5'-monophosphate phosphohydrolase | H2O + dUMP => Deoxyuridine + Phosphate | cytosol | 3.1.3.5 | WP_117885705.1 | -
5,10-methylenetetrahydrofolate,NADPH:dUMP C-methyltransferase | 5-10-Methylenetetrahydrofolate + dUMP + FADH2 => FAD + H+ + Tetrahydrofolate + dTMP | cytosol | 2.1.1.148 | - | -
Thymidylate 5'-phosphohydrolase | dTMP + H2O => Thymidine + Phosphate | cytosol | 3.1.3.35, 3.1.3.5 | WP_117885705.1 | -
ATP:dTMP phosphotransferase | ATP + H+ + dTMP <=> ADP + dTDP | cytosol | 2.7.4.12, 2.7.4.13, 2.7.4.9 | WP_117886822.1 | -
ATP:dTDP phosphotransferase | ATP + dTDP => ADP + TTP | cytosol | 2.7.4.6 | - | -
2'-Deoxyuridine 5'-diphosphate:oxidized-thioredoxin 2'-oxidoreductase | UDP + trdrd => H2O + dUDP + trdox | cytosol | 1.17.4.1 | - | -
CTP diphosphohydrolase (diphosphate-forming) | H2O + CTP => PPi + CMP + 2 H+ | cytosol | 3.6.1.-, 3.6.1.65, 3.6.1.8 | WP_117886033.1 | -
ATP:dCMP phosphotransferase | dCMP + ATP + H+ <=> dCDP + ADP | cytosol | 2.7.4.14, 2.7.4.25 | WP_117886789.1 or WP_117522881.1 or WP_270204203.1 | -
2'-Deoxycytidine 5'-monophosphate phosphohydrolase | H2O + dCMP => Deoxycytidine + Phosphate | cytosol | 3.1.3.-, 3.1.3.5 | WP_117885705.1 | -
dCMP aminohydrolase | H2O + H+ + dCMP => dUMP + NH3 | cytosol | 3.5.4.12 | WP_117519409.1 | -
(S)-Dihydroorotate amidohydrolase | S-Dihydroorotate + H2O <=> N-Carbamoyl-L-aspartate + H+ | cytosol | 3.5.2.3 | WP_117886384.1 | -
Cytidine-5'-monophosphate phosphohydrolase | H2O + CMP => Cytidine + Phosphate | cytosol | 3.1.3.5, 3.1.3.91 | WP_117885705.1 | -
UMP:diphosphate phospho-alpha-D-ribosyltransferase | Uracil + PRPP => PPi + H+ + UMP | cytosol | 2.4.2.9 | WP_015522988.1 | -
Uridine 5'-monophosphate phosphohydrolase | H2O + UMP => Uridine + Phosphate | cytosol | 3.1.3.5 | WP_117885705.1 | -
ATP:UMP phosphotransferase | ATP + H+ + UMP <=> ADP + UDP | cytosol | 2.7.4.14, 2.7.4.22, 2.7.4.4 | WP_015523892.1 | -
hydrogen-carbonate:L-glutamine amido-ligase (ADP-forming, carbamate-phosphorylating) | H2O + 2 ATP + L-Glutamine + H2CO3 => 2 ADP + Phosphate + L-Glutamate + 2 H+ + Carbamoylphosphate | cytosol | 6.3.5.5 | WP_117886599.1 and WP_021883514.1 | -
Carbamoyl-phosphate:L-aspartate carbamoyltransferase | L-Aspartate + Carbamoylphosphate => Phosphate + H+ + N-Carbamoyl-L-aspartate | cytosol | 2.1.3.2 | WP_117885921.1 | -
(S)-dihydroorotate:NAD+ oxidoreductase | NAD + S-Dihydroorotate <=> NADH + H+ + Orotate | cytosol | 1.3.1.14, 1.3.3.2 | QDF94_RS03820 [WP_015522572.1] or WP_015522573.1 | -
Orotidine-5'-phosphate:diphosphate phospho-alpha-D-ribosyl-transferase | Orotate + PRPP => PPi + H+ + Orotidylic acid | cytosol | 2.4.2.10 | WP_015523691.1 | -
orotidine-5'-phosphate carboxy-lyase (UMP-forming) | Orotidylic acid + H+ => UMP + CO2 | cytosol | 4.1.1.23 | WP_015522907.1 | -
ATP:UDP phosphotransferase | ATP + UDP => ADP + UTP | cytosol | 2.7.4.6 | - | -
Uridine triphosphate pyrophosphohydrolase | H2O + UTP => PPi + 2 H+ + UMP | cytosol | 3.6.1.19, 3.6.1.8 | WP_117886033.1 | -
UTP:L-glutamine amido-ligase (ADP-forming) | H2O + ATP + L-Glutamine + UTP => ADP + Phosphate + L-Glutamate + CTP + 2 H+ | cytosol | 6.3.4.2 | WP_242990434.1 | -
UTP:ammonia ligase(ADP-forming) | ATP + NH3 + UTP => ADP + Phosphate + CTP + 2 H+ | cytosol | 6.3.4.2 | WP_242990434.1 | -

Genes: WP_117886789.1, WP_117522881.1, WP_270204203.1, WP_117885705.1, nrdD, WP_015522907.1, WP_117519409.1, WP_015523691.1, WP_117886384.1, WP_117886033.1, WP_015522988.1, WP_242990434.1, WP_117885921.1, WP_117886599.1, WP_021883514.1, QDF94_RS03820, WP_015522573.1, WP_117886822.1, WP_015523892.1, WP_015523026.1, WP_117886644.1, WP_181984306.1

Subsystem: Pyrimidine metabolism